pyruvate fermentation to butanoate in Roseicyclus elongatus
Subsystem of Roseibacterium-elongatum (paromita98/RECONSTRUCTION-OF-GENOME-SCALE-METABOLIC-MODEL), a genome-scale metabolic model of Roseicyclus elongatus. It holds 29 reactions and 10 genes.

1. (S)-3-Hydroxybutanoyl-CoA:NAD+ oxidoreductase (rxn01451_c0), EC 1.1.1.35
   NAD + (S)-3-Hydroxybutyryl-CoA <-> H+ + NADH + Acetoacetyl-CoA  (cytosol)
   Genes: NZ_CP004372_1_2295859_2297715 or NZ_CP004372_1_3503063_3505222

2. Acetyl-CoA:acetyl-CoA C-acetyltransferase (rxn00178_c0), EC 2.3.1.9
   2 Acetyl-CoA <-> CoA + Acetoacetyl-CoA  (cytosol)
   Genes: NZ_CP004372_1_2277660_2278862 or NZ_CP004372_1_3500904_3502112 or NZ_CP004372_1_807003_805837 or NZ_CP004372_1_977995_976835

3. (S)-3-Hydroxybutanoyl-CoA hydro-lyase (rxn02167_c0), EC 4.2.1.55
   (S)-3-Hydroxybutyryl-CoA <-> H2O + Crotonyl-CoA  (cytosol)

4. (3R)-3-Hydroxybutanoyl-CoA hydro-lyase (rxn02168_c0), EC 4.2.1.55
   (R)-3-Hydroxybutanoyl-CoA <-> H2O + Crotonyl-CoA  (cytosol)

5. rxn03874 (rxn03874_c0), EC 4.2.1.55
   H2O + H+ + Crotonyl-CoA <-> 3-Hydroxybutanoyl-CoA  (cytosol)

6. Butyryl-CoA dehydrogenase (Etf complex) (rxn90001_c0), EC 1.3.1.109
   2 NADH + Crotonyl-CoA + 2 Oxidizedferredoxin -> 2 NAD + Butyryl-CoA + 2 Reducedferredoxin  (cytosol)
   Genes: NZ_CP004372_1_1484028_1482862 or NZ_CP004372_1_185661_184528 or NZ_CP004372_1_2983959_2985089

7. butanoyl-CoA:phosphate butanoyltransferase (rxn00871_c0), EC 2.3.1.19
   Phosphate + Butyryl-CoA <-> CoA + Butanoylphosphate  (cytosol)
   Genes: NZ_CP004372_1_3084679_3083795

8. butanoyl-CoA:acetyl-CoA C-butanoyltransferase (rxn00874_c0), EC 2.3.1.9, 2.3.1.16
   Acetyl-CoA + Butyryl-CoA <-> CoA + 3-Oxohexanoyl-CoA  (cytosol)
   Genes: NZ_CP004372_1_2277660_2278862

9. (S)-Hydroxyhexanoyl-CoA:NAD+ oxidoreductase (rxn03249_c0), EC 1.1.1.35
   NAD + (S)-Hydroxyhexanoyl-CoA <-> H+ + NADH + 3-Oxohexanoyl-CoA  (cytosol)
   Genes: NZ_CP004372_1_2295859_2297715 or NZ_CP004372_1_3503063_3505222

10. pyruvate ferredoxin oxidoreductase (rxn05938_c0), EC 1.2.7.1, 1.2.7.2
   H+ + CO2 + Acetyl-CoA + 2 Reducedferredoxin <-> Pyruvate + CoA + 2 Oxidizedferredoxin  (cytosol)

11. PDH2 (rxn10951_c0), EC 1.2.7.1, 1.2.7.2
   2 H+ + Pyruvate + CoA + FMN -> CO2 + Acetyl-CoA + FMNH2  (cytosol)

12. 2-oxobutanoate:ferredoxin 2-oxidoreductase (CoA-propionylating) (rxn05940_c0), EC 1.2.7.1, 1.2.7.2
   CoA + 2-Oxobutyrate + 2 Oxidizedferredoxin -> H+ + CO2 + Propionyl-CoA + 2 Reducedferredoxin  (cytosol)

13. (S)-3-Hydroxyhexadecanoyl-CoA:NAD+ oxidoreductase (rxn03239_c0), EC 1.1.1.35
   NAD + (S)-3-Hydroxyhexadecanoyl-CoA <-> H+ + NADH + 3-Oxopalmitoyl-CoA  (cytosol)
   Genes: NZ_CP004372_1_2295859_2297715 or NZ_CP004372_1_3503063_3505222

14. (S)-3-Hydroxydodecanoyl-CoA:NAD+ oxidoreductase (rxn03242_c0), EC 1.1.1.35
   NAD + (S)-3-Hydroxydodecanoyl-CoA <-> H+ + NADH + 3-Oxododecanoyl-CoA  (cytosol)
   Genes: NZ_CP004372_1_2295859_2297715 or NZ_CP004372_1_3503063_3505222

15. (S)-Hydroxydecanoyl-CoA:NAD+ oxidoreductase (rxn03244_c0), EC 1.1.1.35
   NAD + (S)-Hydroxydecanoyl-CoA <-> H+ + NADH + 3-Oxodecanoyl-CoA  (cytosol)
   Genes: NZ_CP004372_1_2295859_2297715 or NZ_CP004372_1_3503063_3505222

16. (S)-Hydroxyoctanoyl-CoA:NAD+ oxidoreductase (rxn03246_c0), EC 1.1.1.35
   NAD + (S)-Hydroxyoctanoyl-CoA <-> H+ + NADH + 3-Oxooctanoyl-CoA  (cytosol)
   Genes: NZ_CP004372_1_2295859_2297715 or NZ_CP004372_1_3503063_3505222

17. 3alpha,7alpha,24-trihydroxy-5beta-cholestanoyl-CoA:NAD+ oxidoreductase (rxn03287_c0), EC 1.1.1.35
   NAD + 3alpha,7alpha,24-Trihydroxy-5beta-cholestanoyl-CoA <-> H+ + NADH + 3alpha,7alpha-Dihydroxy-5beta-24-oxocholestanoyl-CoA  (cytosol)
   Genes: NZ_CP004372_1_2295859_2297715 or NZ_CP004372_1_3503063_3505222

18. 3alpha,7alpha,12alpha,24-tetrahydroxy-5beta-cholestanoyl-CoA:NAD+ oxidoreductase (rxn03289_c0), EC 1.1.1.35
   NAD + 3alpha,7alpha,12alpha,24-Tetrahydroxy-5beta-cholestanoyl-CoA <-> H+ + NADH + 3alpha,7alpha,12alpha-Trihydroxy-5beta-24-oxocholestanoyl-CoA  (cytosol)
   Genes: NZ_CP004372_1_2295859_2297715 or NZ_CP004372_1_3503063_3505222

19. 3alpha,7alpha,12alpha,24-tetrahydroxy-5beta-cholestanoyl-CoA:NAD+ oxidoreductase (rxn15495_c0), EC 1.1.1.35
   NAD + (24R,25R)-3alpha,7alpha,12alpha,24-Tetrahydroxy-5beta-cholestan-26- oyl-CoA <-> H+ + NADH + 3alpha,7alpha,12alpha-Trihydroxy-5beta-24-oxocholestanoyl-CoA  (cytosol)
   Genes: NZ_CP004372_1_2295859_2297715 or NZ_CP004372_1_3503063_3505222

20. (3S)-3-Hydroxyacyl-CoA:NAD+ oxidoreductase (rxn03860_c0), EC 1.1.1.35
   NAD + (Hydroxymethylphenyl)succinyl-CoA <-> H+ + NADH + Benzoylsuccinyl-CoA  (cytosol)
   Genes: NZ_CP004372_1_2295859_2297715 or NZ_CP004372_1_3503063_3505222

21. (S)-3-hydroxyacyl-CoA:NAD+ oxidoreductase (rxn04750_c0), EC 1.1.1.35
   H+ + NADH + 3-Oxoadipyl-CoA -> NAD + (3S)-3-Hydroxyadipyl-CoA  (cytosol)
   Genes: NZ_CP004372_1_2295859_2297715 or NZ_CP004372_1_3503063_3505222

22. (3S)-3-Hydroxyacyl-CoA:NAD+ oxidoreductase (rxn06037_c0), EC 1.1.1.35
   NAD + (S)-3-Hydroxyacyl-CoA <-> H+ + NADH + 3-Oxoacyl-CoA  (cytosol)
   Genes: NZ_CP004372_1_2295859_2297715 or NZ_CP004372_1_3503063_3505222

23. (S)-3-Hydroxytetradecanoyl-CoA:NAD+ oxidoreductase (rxn06777_c0), EC 1.1.1.35
   H+ + NADH + 3-Oxotetradecanoyl-CoA -> NAD + (S)-3-Hydroxytetradecanoyl-CoA  (cytosol)
   Genes: NZ_CP004372_1_2295859_2297715 or NZ_CP004372_1_3503063_3505222

24. rxn07680 (rxn07680_c0), EC 1.1.1.35
   NAD + 3-Hydroxy-OPC8-CoA <-> H+ + NADH + 3-Oxo-OPC8-CoA  (cytosol)
   Genes: NZ_CP004372_1_2295859_2297715 or NZ_CP004372_1_3503063_3505222

25. rxn07684 (rxn07684_c0), EC 1.1.1.35
   NAD + 3-Hydroxy-OPC6-CoA <-> H+ + NADH + 3-Oxo-OPC6-CoA  (cytosol)
   Genes: NZ_CP004372_1_2295859_2297715 or NZ_CP004372_1_3503063_3505222

26. rxn07688 (rxn07688_c0), EC 1.1.1.35
   NAD + 3-Hydroxy-OPC4-CoA <-> H+ + NADH + 3-Oxo-OPC4-CoA  (cytosol)
   Genes: NZ_CP004372_1_2295859_2297715 or NZ_CP004372_1_3503063_3505222

27. 3-hydroxy-5-methylhex-4-enoyl-CoA:NAD+ oxidoreductase (rxn07883_c0), EC 1.1.1.35
   NAD + 3-Hydroxy-5-methylhex-4-enoyl-CoA <-> H+ + NADH + 5-Methyl-3-oxo-4-hexenoyl-CoA  (cytosol)
   Genes: NZ_CP004372_1_2295859_2297715 or NZ_CP004372_1_3503063_3505222

28. 3-hydroxyacyl-CoA dehydrogenase (3-oxooctadecanoyl-CoA) (rxn08700_c0), EC 1.1.1.35
   NAD + (S)-3-Hydroxyoctadecanoyl-CoA -> H+ + NADH + 3-Oxostearoyl-CoA  (cytosol)
   Genes: NZ_CP004372_1_2295859_2297715 or NZ_CP004372_1_3503063_3505222

29. 3-Hydroxy-2-methylpropanoate:NAD+ oxidoreductase (rxn15510_c0), EC 1.1.1.35
   NAD + (2R)-3-hydroxy-2-methylpropanoate <-> H+ + NADH + (2S)-2-methyl-3-oxopropanoate  (cytosol)
   Genes: NZ_CP004372_1_2295859_2297715 or NZ_CP004372_1_3503063_3505222

Genes: NZ_CP004372_1_2277660_2278862, NZ_CP004372_1_3500904_3502112, NZ_CP004372_1_807003_805837, NZ_CP004372_1_977995_976835, NZ_CP004372_1_3084679_3083795, NZ_CP004372_1_2295859_2297715, NZ_CP004372_1_3503063_3505222, NZ_CP004372_1_1484028_1482862, NZ_CP004372_1_185661_184528, NZ_CP004372_1_2983959_2985089